One subsystem of AGORA2 Streptococcus agalactiae str Gottschalk 1002A, a genome-scale metabolic model of Streptococcus agalactiae str Gottschalk 1002A, version 2.01: 60 reactions and 33 genes.

reaction | equation | compartment | EC | gene rule | PMID
R07384 | CMP + 2 H+ + Plasmenylethanolamine <=> 1-Alkenyl-2-acylglycerol + CDP-ethanolamine(1-) | cytosol | - | SAG0192_RS118375 or WP_000480019.1 | -
CDP-glycerol polyglycerophosphate glycerophosphotransferase | N-Acetyl-beta-D-mannosaminyl-1,4-N-acetyl-D- glucosaminyldiphosphoundecaprenol + 45 CDPglycerol <=> 45 CMP + 45 H+ + Prenol-45n teichoic acid | cytosol | - | - | -
D-alanine-polyphosphoribitol ligase | 45 D-alanine + 45 ATP + Prenol-45n teichoic acid => 45 AMP + 45 H2O + 45 Diphosphate + Prenol-45n teichoic acid-alanine substituted | cytosol | - | SAG0192_RS112440 and SAG0192_RS112430 and SAG0192_RS112445 and (SAG0192_RS112435 or dltC [WP_000351975.1]) | -
Teichoic acid D-alanine substituted export | Peptidoglycan polymer (n-1 subunits) + Prenol-45n teichoic acid-alanine substituted <=> glycerol teichoic acid (n=45), linked, D-ala substituted + Undecaprenyl phosphate | cytosol | - | - | -
UDP-N-acetylglucosamine:undecaprenylphosphate N-acetylglucosamine -1-phosphate transferase | UDP-N-acetyl-alpha-D-glucosamine(2-) + Undecaprenyl phosphate => UMP + Undecaprenyl diphospho N-acetyl-glucosamine | cytosol | 2.7.8.33 | SAG0192_RS118135 | -
Minor teichoic acid synthesis (n=30) | H2O + 30 UDP-N-acetyl-D-galactosamine(2-) + 30 UDPglucose <=> minor teichoic acid (acetylgalactosamine glucose phosphate, n=30) + 30 UDP + 30 UMP | cytosol | - | - | -
phospho-N-acetylmuramoyl-pentapeptide-transferase (gamma-glutamate) | UDP-N-acetylmuramoyl-L-alanyl-gamma-D-glutamyl-L-lysyl-D-alanyl-D-alanine + Undecaprenyl phosphate => Undecaprenyl-diphospho-N-acetylmuramoyl-L-alanyl-gamma-D-glutamyl-L-lysyl-D-alanyl-D-alanine + UMP | cytosol | 2.7.8.13 | SAG0192_RS118375 or WP_000480019.1 | -
UDP-N-acetylglucosamine-N-acetylmuramyl-(pentapeptide)pyrophosphoryl-undecaprenol N-acetylglucosamine transferase | Undecaprenyl-diphospho-N-acetylmuramoyl-L-alanyl-gamma-D-glutamyl-L-lysyl-D-alanyl-D-alanine + UDP-N-acetyl-alpha-D-glucosamine(2-) => H+ + Undecaprenyl-diphospho-N-acetylmuramoyl-(N-acetylglucosamine)-L-alanyl-gamma-D-glutamyl-L-lysyl-D-alanyl-D-alanine + UDP | cytosol | 2.4.1.227 | QOR44_RS02635 [WP_000516700.1] or SAG0192_RS113100 | -
glutamine synthetase (uaaGgla) | ATP + Ammonium + Undecaprenyl-diphospho-N-acetylmuramoyl-(N-acetylglucosamine)-L-alanyl-gamma-D-glutamyl-L-lysyl-D-alanyl-D-alanine => ADP + H+ + phosphate + Undecaprenyl-diphospho-N-acetylmuramoyl-(N-acetylglucosamine)-L-alanyl-D-isoglutaminyl-L-lysyl-D-alanyl-D-alanine | cytosol | 6.3.1.2 | SAG0192_RS112310 | -
phospho-N-acetylmuramoyl-pentapeptide-transferase (meso-2,6-diaminopimelate) | Undecaprenyl phosphate + UDP-N-acetylmuramoyl-L-alanyl-D-glutamyl-meso-2,6-diaminopimeloyl-D-alanyl-D-alanine => Undecaprenyl-diphospho-N-acetylmuramoyl-L-alanyl-D-glutamyl-meso-2,6-diaminopimeloyl-D-alanyl-D-alanine + UMP | cytosol | 2.7.8.13 | WP_000480019.1 or SAG0192_RS118375 | -
UDP-N-acetylglucosamine-N-acetylmuramyl-(pentapeptide)pyrophosphoryl-undecaprenol N-acetylglucosamine transferase | UDP-N-acetyl-alpha-D-glucosamine(2-) + Undecaprenyl-diphospho-N-acetylmuramoyl-L-alanyl-D-glutamyl-meso-2,6-diaminopimeloyl-D-alanyl-D-alanine => H+ + Undecaprenyl-diphospho-N-acetylmuramoyl-(N-acetylglucosamine)-L-ala-D-glu-meso-2,6-diaminopimeloyl-D-ala-D-ala + UDP | cytosol | 2.4.1.227 | QOR44_RS02635 [WP_000516700.1] or SAG0192_RS113100 | -
glutamine synthetase (uaagmda) | ATP + Ammonium + Undecaprenyl-diphospho-N-acetylmuramoyl-(N-acetylglucosamine)-L-ala-D-glu-meso-2,6-diaminopimeloyl-D-ala-D-ala => ADP + H+ + phosphate + Undecaprenyl-diphospho-N-acetylmuramoyl-(N-acetylglucosamine)-L-alanyl-D-glutaminyl-meso-2,6-diaminopimeloyl-D-alanyl-D-alanine | cytosol | 6.3.1.2 | SAG0192_RS112310 | -
Peptidoglycan subunit synthesis | Peptidoglycan polymer (n-1 subunits) + H+ + Undecaprenyl-diphospho-N-acetylmuramoyl-(N-acetylglucosamine)-L-ala-D-glu-meso-2,6-diaminopimeloyl-D-ala-D-ala => Peptidoglycan polymer (n subunits) + CO2 + Undecaprenyl diphosphate | cytosol | - | SAG0192_RS118425 or SAG0192_RS118050 or SAG0192_RS116805 | -
undecaprenyl-diphosphatase | H2O + Undecaprenyl diphosphate => H+ + phosphate + Undecaprenyl phosphate | cytosol | 3.6.1.27 | WP_000905327.1 or SAG0192_RS118125 | -
Teichoic acid glucose substituted export | Peptidoglycan polymer (n-1 subunits) + Prenol-45n teichoic acid-glucose substituted <=> glycerol teichoic acid (n=45), linked, glucose substituted + Undecaprenyl phosphate | cytosol | - | - | -
Teichoic acid unsubstituted export | Peptidoglycan polymer (n-1 subunits) + Prenol-45n teichoic acid <=> glycerol teichoic acid (n=45), linked, unsubstituted + Undecaprenyl phosphate | cytosol | - | - | -
Polyglycerol-phosphate alpha-glucosyltransferase | Prenol-45n teichoic acid + 45 UDPglucose <=> 45 H+ + Prenol-45n teichoic acid-glucose substituted + 45 UDP | cytosol | - | - | -
Ethanolamine ammonia-lyase | Ethanolamine => Acetaldehyde + Ammonium | cytosol | 4.3.1.7 | SAG0192_RS118790 or WP_000893937.1 | -
glucosamine-1-phosphate N-acetyltransferase | Acetyl-CoA + D-Glucosamine 1-phosphate => N-Acetyl-D-glucosamine 1-phosphate + CoA + H+ | cytosol | 2.3.1.157 | 1105236.3.1975_5_4.peg | -
glutamine synthetase (uaaAgld) | ATP + Ammonium + Undecaprenyl-diphospho-N-acetylmuramoyl-(N-acetylglucosamine)-L-alanyl-D-glutamyl-L-lysyl-D-alanyl-D-alanine => ADP + H+ + phosphate + Undecaprenyl-diphospho-N-acetylmuramoyl-(N-acetylglucosamine)-L-alanyl-D-glutaminyl-L-lysyl-D-alanyl-D-alanine | cytosol | 6.3.1.2 | SAG0192_RS112310 | -
Hexadecanoyl(palmitoyl)-glycerol-3-phosphate O-acyltransferase | Glycerol 3-phosphate + fa6coa,Iso-C16:0 CoA Isohexadecanoyl-CoA <=> 1-hexadecanoyl-sn-glycerol 3-phosphate + CoA | cytosol | - | WP_001021319.1 or (SAG0192_RS116080 and SAG0192_RS118660) | -
isoheptadecanoyl-UDP-glucosyltransferase (monoglucosyl) | 1,2-Diisoheptadecanoyl-sn-glycerol + UDPglucose <=> H+ + Monoglucosyl-1,2 diisoheptadecanoylglycerol + UDP | cytosol | - | - | -
isoheptadecanoyl-UDP-glucosyltransferase (diglucosyl) | Monoglucosyl-1,2 diisoheptadecanoylglycerol + UDPglucose <=> Diglucosyl-1,2 diisoheptadecanoylglycerol + H+ + UDP | cytosol | - | - | -
isoheptadecanoyl-lipoteichoic acid synthesis (n=24), linked, unsubstituted | 24 CDPglycerol + Diglucosyl-1,2 diisoheptadecanoylglycerol <=> 24 CMP + 24 H+ + Isoheptadecanoyllipoteichoic acid (n=24), linked, unsubstituted | cytosol | 2.7.8.12 | - | -
Isoheptadecanoyl-lipoteichoic acid synthesis n=24 linked glucose substituted | Isoheptadecanoyllipoteichoic acid (n=24), linked, unsubstituted + 24 UDPglucose <=> 24 H+ + Isoheptadecanoyllipoteichoic acid (n=24), linked, glucose substituted + 24 UDP | cytosol | - | - | -
Isoheptadecanoyl-lipoteichoic acid synthesis n=24 unlinked D-alanine substituted | 24 D-alanine + 24 ATP + Isoheptadecanoyllipoteichoic acid (n=24), linked, unsubstituted => 24 AMP + 24 H2O + Isoheptadecanoyllipoteichoic acid (n=24), linked, D-alanine substituted + 24 Diphosphate | cytosol | - | SAG0192_RS112430 | -
isoheptadecanoyl-lipoteichoic acid synthesis (n=24), linked, N-acetylglucosamine substituted | Isoheptadecanoyllipoteichoic acid (n=24), linked, unsubstituted + 24 UDP-N-acetyl-alpha-D-glucosamine(2-) <=> 24 H+ + Isoheptadecanoyllipoteichoic acid (n=24), linked, N-acetyl-D-glucosamine + 24 UDP | cytosol | 2.7.8.- | SAG0192_RS118135 | -
phosphoglucosamine mutase | D-Glucosamine 1-phosphate <=> D-Glucosamine 6-phosphate | cytosol | 5.4.2.10 | 1105236.3.1224_3.peg | -
Stearoyl-glycerol-3-phosphate O-acyltransferase | Glycerol 3-phosphate + Stearoyl-CoA (n-C18:0CoA) => 1-octadecanoyl-sn-glycerol 3-phosphate + CoA | cytosol | - | WP_001021319.1 or (SAG0192_RS116080 and SAG0192_RS118660) | -
Stearoyl-UDP-glucosyltransferase monoglucosyl | 1,2-Diacyl-sn-glycerol (dioctadecanoyl, n-C18:0) + UDPglucose => H+ + Monoglucosyl-1,2 distearoylglycerol + UDP | cytosol | - | - | -
Stearoyl-UDP-glucosyltransferase diglucosyl | Monoglucosyl-1,2 distearoylglycerol + UDPglucose => Diglucosyl-1,2 distearoylglycerol + H+ + UDP | cytosol | - | - | -
stearoyl-lipoteichoic acid synthesis (n=24), linked, unsubstituted | 24 CDPglycerol + Diglucosyl-1,2 distearoylglycerol <=> 24 CMP + 24 H+ + Stearoyllipoteichoic acid (n=24), linked, unsubstituted | cytosol | 2.7.8.12 | - | -
Stearoyl-lipoteichoic acsd synthesis n=24 linked glucose substituted | Stearoyllipoteichoic acid (n=24), linked, unsubstituted + 24 UDPglucose <=> 24 H+ + Stearoyllipoteichoic acid (n=24), linked, glucose substituted + 24 UDP | cytosol | - | - | -
Stearoyl-lipoteichoic acid synthesis n=24 unlinked D-alanine substituted | 24 D-alanine + 24 ATP + Stearoyllipoteichoic acid (n=24), linked, unsubstituted => 24 AMP + 24 H2O + 24 Diphosphate + Stearoyllipoteichoic acid (n=24), linked, D-alanine substituted | cytosol | - | SAG0192_RS112430 | -
stearoyl-lipoteichoic acid synthesis (n=24), linked, N-acetylglucosamine substituted | Stearoyllipoteichoic acid (n=24), linked, unsubstituted + 24 UDP-N-acetyl-alpha-D-glucosamine(2-) <=> 24 H+ + Stearoyllipoteichoic acid (n=24), linked, N-acetyl-D-glucosamine + 24 UDP | cytosol | 2.7.8.- | SAG0192_RS118135 | -
Tetradecanoyl-CoA(myristoyl)-glycerol-3-phosphate O-acyltransferase | Glycerol 3-phosphate + Tetradecanoyl-CoA (n-C14:0CoA) <=> 1-tetradecanoyl-sn-glycerol 3-phosphate + CoA | cytosol | - | WP_001021319.1 or (SAG0192_RS116080 and SAG0192_RS118660) | -
DTDP-4-Dehydrorhamnose 3, 5-Epimerase | dTDP-4-dehydro-6-deoxy-alpha-D-glucose(2-) => dTDP-4-dehydro-6-deoxy-L-mannose(2-) | cytosol | 5.1.3.13 | SAG0192_RS120135 or WP_000139165.1 | -
anteisoheptadecanoyl-lipoteichoic acid synthesis (n=24), linked, unsubstituted | 24 CDPglycerol + Diglucosyl-1,2 dianteisoheptadecanoylglycerol <=> Anteisoheptadecanoyllipoteichoic acid (n=24), linked, unsubstituted + 24 CMP + 24 H+ | cytosol | 2.7.8.12 | - | -
Anteisoheptadecanoyl-lipoteichoic acid synthesis n=24 linked glucose substituted | Anteisoheptadecanoyllipoteichoic acid (n=24), linked, unsubstituted + 24 UDPglucose <=> Anteisoheptadecanoyllipoteichoic acid (n=24), linked, glucose substituted + 24 H+ + 24 UDP | cytosol | - | - | -
Anteisoheptadecanoyl-lipoteichoic acid synthesis n=24 unlinked D-alanine substituted | Anteisoheptadecanoyllipoteichoic acid (n=24), linked, unsubstituted + 24 D-alanine + 24 ATP => Anteisoheptadecanoyllipoteichoic acid (n=24), linked, D-alanine substituted + 24 AMP + 24 H2O + 24 Diphosphate | cytosol | - | SAG0192_RS112430 | -
anteisoheptadecanoyl-lipoteichoic acid synthesis (n=24), linked, N-acetylglucosamine substituted | Anteisoheptadecanoyllipoteichoic acid (n=24), linked, unsubstituted + 24 UDP-N-acetyl-alpha-D-glucosamine(2-) <=> Anteisoheptadecanoyllipoteichoic acid (n=24), linked, N-acetyl-D-glucosamine + 24 H+ + 24 UDP | cytosol | 2.7.8.- | SAG0192_RS118135 | -
Myristoyl-lipoteichoic acid synthesis n=24 unlinked D-alanine substituted | 24 D-alanine + 24 ATP + Myristoyllipoteichoic acid (n=24), linked, unsubstituted => 24 AMP + 24 H2O + Myristoyllipoteichoic acid (n=24), linked, D-alanine substituted + 24 Diphosphate | cytosol | - | SAG0192_RS112430 | -
Palmitoyl-lipoteichoic acid synthesis n=24 unlinked D-alanine substituted | 24 D-alanine + 24 ATP + Palmitoyllipoteichoic acid (n=24), linked, unsubstituted => 24 AMP + 24 H2O + Palmitoyllipoteichoic acid (n=24), linked, D-alanine substituted + 24 Diphosphate | cytosol | - | SAG0192_RS112430 | -
Anteisopentadecanoyl-lipoteichoic acid synthesis n=24 unlinked D-alanine substituted | Anteisopentadecanoyllipoteichoic acid (n=24), linked, unsubstituted + 24 D-alanine + 24 ATP => Anteisopentadecanoyllipoteichoic acid (n=24), linked, D-alanine substituted + 24 AMP + 24 H2O + 24 Diphosphate | cytosol | - | SAG0192_RS112430 | -
Isotetradecanoyl-lipoteichoic acid synthesis n=24 unlinked D-alanine substituted | 24 D-alanine + 24 ATP + Isotetradecanoyllipoteichoic acid (n=24), linked, unsubstituted => 24 AMP + 24 H2O + Isotetradecanoyllipoteichoic acid (n=24), linked, D-alanine substituted + 24 Diphosphate | cytosol | - | SAG0192_RS112430 | -
Isopentadecanoyl-lipoteichoic acid synthesis n=24 unlinked D-alanine substituted | 24 D-alanine + 24 ATP + Isopentadecanoyllipoteichoic acid (n=24), linked, unsubstituted => 24 AMP + 24 H2O + Isopentadecanoyllipoteichoic acid (n=24), linked, D-alanine substituted + 24 Diphosphate | cytosol | - | SAG0192_RS112430 | -
Isohexadecanoyl-lipoteichoic acid synthesis n=24 unlinked D-alanine substituted | 24 D-alanine + 24 ATP + Isohexadecanoyllipoteichoic acid (n=24), linked, unsubstituted => 24 AMP + 24 H2O + Isohexadecanoyllipoteichoic acid (n=24), linked, D-alanine substituted + 24 Diphosphate | cytosol | - | SAG0192_RS112430 | -
myristoyl-lipoteichoic acid synthesis (n=24), linked, N-acetylglucosamine substituted | Myristoyllipoteichoic acid (n=24), linked, unsubstituted + 24 UDP-N-acetyl-alpha-D-glucosamine(2-) <=> 24 H+ + Myristoyllipoteichoic acid (n=24), linked, N-acetyl-D-glucosamine + 24 UDP | cytosol | 2.7.8.- | SAG0192_RS118135 | -
palmitoyl-lipoteichoic acid synthesis (n=24), linked, N-acetylglucosamine substituted | Palmitoyllipoteichoic acid (n=24), linked, unsubstituted + 24 UDP-N-acetyl-alpha-D-glucosamine(2-) <=> 24 H+ + Palmitoyllipoteichoic acid (n=24), linked, N-acetyl-D-glucosamine + 24 UDP | cytosol | 2.7.8.- | SAG0192_RS118135 | -
anteisopentadecanoyl-lipoteichoic acid synthesis (n=24), linked, N-acetylglucosamine substituted | Anteisopentadecanoyllipoteichoic acid (n=24), linked, unsubstituted + 24 UDP-N-acetyl-alpha-D-glucosamine(2-) <=> Anteisopentadecanoyllipoteichoic acid (n=24), linked, N-acetyl-D-glucosamine + 24 H+ + 24 UDP | cytosol | 2.7.8.- | SAG0192_RS118135 | -
isotetradecanoyl-lipoteichoic acid synthesis (n=24), linked, N-acetylglucosamine substituted | Isotetradecanoyllipoteichoic acid (n=24), linked, unsubstituted + 24 UDP-N-acetyl-alpha-D-glucosamine(2-) <=> 24 H+ + Isotetradecanoyllipoteichoic acid (n=24), linked, N-acetyl-D-glucosamine + 24 UDP | cytosol | 2.7.8.- | SAG0192_RS118135 | -
isopentadecanoyl-lipoteichoic acid synthesis (n=24), linked, N-acetylglucosamine substituted | Isopentadecanoyllipoteichoic acid (n=24), linked, unsubstituted + 24 UDP-N-acetyl-alpha-D-glucosamine(2-) <=> 24 H+ + Isopentadecanoyllipoteichoic acid (n=24), linked, N-acetyl-D-glucosamine + 24 UDP | cytosol | 2.7.8.- | SAG0192_RS118135 | -
isohexadecanoyl-lipoteichoic acid synthesis (n=24), linked, N-acetylglucosamine substituted | Isohexadecanoyllipoteichoic acid (n=24), linked, unsubstituted + 24 UDP-N-acetyl-alpha-D-glucosamine(2-) <=> 24 H+ + Isohexadecanoyllipoteichoic acid (n=24), linked, N-acetyl-D-glucosamine + 24 UDP | cytosol | 2.7.8.- | SAG0192_RS118135 | -
UDP-N-acetylenolpyruvoylglucosamine reductase | H+ + NADPH + UDP-N-acetyl-3-O-(1-carboxyvinyl)-D-glucosamine => NADP+ + UDP-N-acetylmuramate | cytosol | 1.1.1.158 | murB [WP_000598027.1] or SAG0192_RS115850 | -
UDP-N-acetylmuramoyl-L-alanine synthetase | L-alanine + ATP + UDP-N-acetylmuramate => ADP + H+ + phosphate + UDP-N-acetylmuramoyl-L-alanine | cytosol | 6.3.2.8 | SAG0192_RS111615 | -
UDP-N-acetylmuramoyl-L-alanyl-D-glutamate synthetase | ATP + D-Glutamate + UDP-N-acetylmuramoyl-L-alanine => ADP + H+ + phosphate + UDP-N-acetylmuramoyl-L-alanyl-D-glutamate | cytosol | 6.3.2.9 | SAG0192_RS113095 or WP_000849675.1 | -
UDP-N-acetylmuramoyl-L-alanyl-D-glutamate:L-lysine ligase | ATP + L-lysine + UDP-N-acetylmuramoyl-L-alanyl-D-glutamate <=> ADP + H+ + phosphate + UDP-N-acetylmuramoyl-L-alanyl-alpha-D-glutamyl-L-lysine | cytosol | - | WP_000412417.1 or SAG0192_RS116745 | -
UDP-N-acetylmuramoyl-L-alanyl-D-glutamyl-meso-2,6-diaminopimelate synthetase | meso-2,6-Diaminoheptanedioate + ATP + UDP-N-acetylmuramoyl-L-alanyl-D-glutamate => ADP + H+ + phosphate + UDP-N-acetylmuramoyl-L-alanyl-D-gamma-glutamyl-meso-2,6-diaminopimelate | cytosol | 6.3.2.13 | - | -
UDP-N-acetylmuramoyl-L-alanyl-D-glutamyl-meso-2,6-diaminopimeloyl-D-alanyl-D-alanine synthetase | D-Alanyl-D-alanine + ATP + UDP-N-acetylmuramoyl-L-alanyl-D-gamma-glutamyl-meso-2,6-diaminopimelate => ADP + H+ + phosphate + UDP-N-acetylmuramoyl-L-alanyl-D-glutamyl-meso-2,6-diaminopimeloyl-D-alanyl-D-alanine | cytosol | 6.3.2.15 | - | -
Undecaprenyl diphosphate synthase | Farnesyl diphosphate + 8 Isopentenyl diphosphate => 8 Diphosphate + Undecaprenyl diphosphate | cytosol | 2.5.1.31 | SAG0192_RS117515 | -

Genes: SAG0192_RS118135, SAG0192_RS112440, SAG0192_RS112430, SAG0192_RS112445, SAG0192_RS112435, dltC, WP_000412417.1, SAG0192_RS116745, SAG0192_RS118375, WP_000480019.1, SAG0192_RS118790, WP_000893937.1, 1105236.3.1975_5_4.peg, SAG0192_RS112310, WP_001021319.1, SAG0192_RS116080, SAG0192_RS118660, SAG0192_RS118425, SAG0192_RS118050, SAG0192_RS116805, 1105236.3.1224_3.peg, SAG0192_RS120135, WP_000139165.1, QOR44_RS02635, SAG0192_RS113100, SAG0192_RS113095, WP_000849675.1, SAG0192_RS111615, murB, SAG0192_RS115850, WP_000905327.1, SAG0192_RS118125, SAG0192_RS117515

Subsystem: Cell wall biosynthesis